Gut microbiome atlas model msp_0305: Selenocompound metabolism
Organism: Roseburia sp. CAG:303 (metagenomic species pangenome msp_0305)
8 reactions.
The model file names no subsystems; reactions are grouped by the subsystem or pathway that their identifiers have in BiGG, VMH, KEGG or MetaCyc, so a group may be only a fragment of its pathway.

reaction | equation | compartment | EC | gene rule | PMID
rxn03263: Selenomethionine methanethiol-lyase (deaminating) | H2O + Selenomethionine <-> NH3 + 2-Oxobutyrate + Methaneselenol | cytosol | 4.4.1.11 | - | -
rxn03373: ATP:sulfate adenylyltransferase | ATP + Selenate <-> PPi + Adenylylselenate | cytosol | 2.7.7.4 | - | -
rxn03383: O-Succinyl-L-homoserine succinate-lyase (adding cysteine) | Selenocysteine + O-Succinylhomoserine <-> Succinate + H+ + Selenocystathionine | cytosol | 2.5.1.48 | - | -
rxn03379: Selenocystathionine L-homocysteine-lyase (deaminating) | H2O + Selenocystathionine -> NH3 + Pyruvate + Selenohomocysteine | cytosol | 4.4.1.8 | - | -
rxn06820: O-Phosphorylhomoserine succinate-lyase (adding cysteine) | Selenocysteine + O-Phosphorylhomoserine <-> Phosphate + H+ + Selenocystathionine | cytosol | 2.5.1.48 | - | -
rxn11571: Hydrogen selenide:NADP+ oxidoreductase | 3 NADPH + 3 H+ + Selenite -> 3 H2O + 3 NADP + Selenide | cytosol | 1.8.1.- | - | -
rxn02569: ATP:selenide, water phosphotransferase | H2O + ATP + Selenide <-> Phosphate + AMP + 2 H+ + Selenophosphate | cytosol | 2.7.9.3 | - | -
rxn09244: selenocysteine synthase | 2 H+ + Selenophosphate + L-Seryl-tRNA(Sec) <-> Phosphate + L-Selenocysteinyl-tRNA(Sec) | cytosol | 2.9.1.1 | - | -